BiGGr 562_46721, a genome-scale metabolic model of Escherichia coli (genome 562.46721): subsystems with one or two reactions
The model file names no subsystems; reactions are grouped by the subsystem or pathway that their identifiers have in BiGG, VMH, KEGG or MetaCyc, so a group may be only a fragment of its pathway.

1. inorganic diphosphatase
   water + diphosphate(3-) => hydron + 2 hydrogenphosphate  (cytosol)
   Genes: FLICKFKO_01095 or FLICKFKO_01343 or FLICKFKO_04830
Subsystem: Inorganic polyphosphates metabolism

1. malate dehydrogenase, EC 1.1.1.299, 1.1.1.37
   (S)-malate(2-) + NAD(1-) <=> hydron + NADH(2-) + oxaloacetate(2-)  (cytosol)
   Genes: FLICKFKO_00584
Subsystem: Vitamins & Cofactor Biosynthesis

1. NAD diphosphatase, EC 3.6.1.22, 3.6.1.9
   water + NAD(1-) => adenosine 5'-monophosphate(2-) + 2 hydron + NMN(-)  (cytosol)
   Genes: FLICKFKO_05088 or FLICKFKO_01427
Subsystem: Nicotinate and nicotinamide metabolism

1. UDP-N-acetylglucosamine 1-carboxyvinyltransferase
   phosphonatoenolpyruvate + UDP-N-acetyl-alpha-D-glucosamine(2-) => hydrogenphosphate + UDP-N-acetyl-3-O-(1-carboxylatovinyl)-alpha-D-glucosamine(3-)  (cytosol)
   Genes: FLICKFKO_00625
Subsystem: Cell Wall/Membrane/Envelope Metabolism

1. 6-hydroxymethyl-dihydropterin pyrophosphokinase
   2-amino-6-(hydroxymethyl)-7,8-dihydropteridin-4-ol + ATP(4-) => (2-amino-4-hydroxy-7,8-dihydropteridin-6-yl)methyl diphosphate(3-) + adenosine 5'-monophosphate(2-) + hydron  (cytosol)
   Genes: FLICKFKO_04474
Subsystem: Folate biosynthesis

1. uricase, EC 1.7.3.3
   2 water + dioxygen + 7H-purine-2,6,8-triol => 1-(5-hydroxy-2-oxo-2,3-dihydroimidazol-4-yl)urea + carbon dioxide + hydrogen peroxide  (cytosol)
Subsystem: Nucleotides and nucleic acids

1. Phosphofructokinase
   ATP(4-) + D-tagatopyranose 1-phosphate(2-) => ADP(3-) + hydron + D-tagatofuranose 1,6-bisphosphate(4-)  (cytosol)
   Genes: FLICKFKO_05175
Subsystem: Carbohydrate Metabolism

1. aspartate carbamoyltransferase, EC 2.1.3.2
   L-aspartate(1-) + carbamoyl phosphate(2-) => N-carbamoyl-L-aspartate(2-) + hydron + hydrogenphosphate  (cytosol)
   Genes: (FLICKFKO_04813 and FLICKFKO_04812) or FLICKFKO_04812
Subsystem: Pyrimidine metabolism

1. threonine synthase
   water + O-phosphonato-L-homoserine(2-) => hydrogenphosphate + L-threonine zwitterion  (cytosol)
   Genes: FLICKFKO_04665
2. histidinol-phosphatase
   water + L-histidinol phosphate(1-) => L-histidinol(1+) + hydrogenphosphate  (cytosol)
   Genes: FLICKFKO_01880
Subsystem: Amino Acid Metabolism

1. betaine-aldehyde dehydrogenase, EC 1.2.1.8
   betaine aldehyde + water + NAD(1-) => glycine betaine + 2 hydron + NADH(2-)  (cytosol)
   Genes: FLICKFKO_04229
Subsystem: Glycine, serine and threonine metabolism

1. betaine-aldehyde dehydrogenase, EC 1.2.1.8
   betaine aldehyde + water + NADP(3-) => glycine betaine + 2 hydron + NADPH(4-)  (cytosol)
   Genes: FLICKFKO_04229
Subsystem: Alternate Carbon and Nitrogen source, Amines and Polyamines Metabolism

1. a-galactosidase (melibiose), EC 3.2.1.20, 3.2.1.22
   water + melibiose => alpha-D-galactose + D-glucopyranose  (cytosol)
   Genes: FLICKFKO_04938
Subsystem: Galactose metabolism

1. phosphoribosyl-AMP cyclohydrolase, EC 3.5.4.19
   water + 1-(5-phosphonato-beta-D-ribosyl)-5'-AMP(4-) => 1-(5-phospho-beta-D-ribosyl)-5-[(5-phospho-beta-D-ribosylamino)methylideneamino]imidazole-4-carboxamide(4-)  (cytosol)
   Genes: FLICKFKO_01876
Subsystem: Amino acids and related molecules

1. catalase, EC 1.11.1.21, 1.11.1.6
   2 hydrogen peroxide => 2 water + dioxygen  (cytosol)
   Genes: FLICKFKO_02348 or FLICKFKO_05143
Subsystem: ROS Detoxification

1. choline dehydrogenase, EC 1.1.1, 1.1.1.1
   choline + NAD(1-) => betaine aldehyde + hydron + NADH(2-)  (cytosol)
   Genes: FLICKFKO_04230
Subsystem: Other Amino Acid Metabolism

1. gluconokinase, EC 2.7.1.12
   ATP(4-) + D-gluconate => 6-phosphonatooxy-D-gluconate + ADP(3-) + hydron  (cytosol)
   Genes: FLICKFKO_00396
2. tartronate semialdehyde reductase, EC 1.1.1, 1.1.1.60
   2-hydroxy-3-oxopropanoate + hydron + NADH(2-) <=> D-glycerate + NAD(1-)  (cytosol)
   Genes: FLICKFKO_04017 or FLICKFKO_00695
Subsystem: Carbohydrates and related molecules

1. Trans-aconitate methyltransferase, EC 2.1.1.144
   trans-aconitate(3-) + (S)-S-adenosyl-L-methionine => (2E)-3-(methoxycarbonyl)pent-2-enedioate(2-) + S-adenosyl-L-homocysteine zwitterion  (cytosol)
   Genes: FLICKFKO_02668
2. aconitate isomerase (spontaneous), EC 5.3.3.7
   trans-aconitate(3-) <=> cis-aconitate(3-)  (cytosol)
   Genes: none (spontaneous)
Subsystem: Alternate Carbon

1. ATP maintenance requirement, EC 3.6.1.15, 3.6.1.3, 3.6.1.5
   ATP(4-) + water => ADP(3-) + hydron + hydrogenphosphate  (cytosol)
Subsystem: Biomass and maintenance functions

1. glutathione peridoxase, EC 1.11.1.9
   2 glutathionate(1-) + hydrogen peroxide => glutathione disulfide(2-) + 2 water  (cytosol)
   Genes: FLICKFKO_02369
Subsystem: Glutathione metabolism

1. Pyridoxine:NADP+4-oxidoreductase, EC 1.1.1.65
   NADP(3-) + pyridoxine => hydron + NADPH(4-) + pyridoxal  (cytosol)
   Genes: FLICKFKO_02793
Subsystem: Vitamin B6 metabolism

1. 3-oxoadipyl-CoA thiolase, EC 2.3.1.16, 2.3.1.174
   coenzyme A(4-) + 3-oxoadipyl-CoA(5-) => acetyl-CoA(4-) + succinyl-CoA(5-)  (cytosol)
   Genes: GAP
Subsystem: Benzoate degradation